AGORA2 Escherichia coli H736: Alanine and aspartate metabolism
Organism: Escherichia coli H736
12 reactions and 16 genes.

1. Alanine Racemase (ALAR), EC 5.1.1.1
   L-alanine <-> D-alanine  (cytosol)
   Genes: 656414.3.1419.peg or 656414.3.4598.peg

2. D-alanine--D-alanine ligase (EC 6.3.2.4) (ALAALA)
   2 D-alanine + ATP -> ADP + D-Alanyl-D-alanine + H+ + phosphate  (cytosol)

3. D-Amino acid dehydrogenase (DAAD), EC 1.4.99.1
   D-alanine + FAD + H2O -> FADH2 + Ammonium + Pyruvate  (cytosol)
   Genes: ECHG_RS15295 or WP_001266908.1

4. N-Acetyl-L-Aspartate Amidohydrolase (NACASPAH), EC 3.5.1.15
   N-acetyl-L-aspartate(2-) + H2O -> Acetate + L-aspartate  (cytosol)
   Genes: ECHG_RS12400

5. Argininosuccinate Synthase (ARGSS), EC 6.3.4.5
   L-aspartate + ATP + L-citrulline -> AMP + N(omega)-(L-Arginino)succinate + H+ + Diphosphate  (cytosol)
   Genes: 656414.3.3646_23.peg

6. Argininosuccinate Lyase (ARGSL), EC 4.3.2.1
   N(omega)-(L-Arginino)succinate <-> L-arginine + Fumarate  (cytosol)
   Genes: 656414.3.1378_25.peg or 656414.3.4505_26.peg

7. Asparagine Synthase (Glutamine-Hydrolysing) (ASNS1), EC 6.3.5.4
   L-aspartate + ATP + L-glutamine + H2O -> AMP + L-asparagine + L-glutamate + H+ + Diphosphate  (cytosol)
   Genes: 656414.3.846_11.peg

8. L Aspartate ammonia ligase ADP forming (ASPNH4L)
   L-aspartate + ATP + Ammonium <-> ADP + L-asparagine + H+ + phosphate  (cytosol)
   Genes: ECHG_RS06270

9. L-Asparagine Amidohydrolase / Cyanoamino Acid Metabolism / Nitrogen Metabolism Ec:3.5.1.1 Ec:3.5.1.38 (r0127)
   L-asparagine + H2O -> L-aspartate + Ammonium  (cytosol)
   Genes: 656414.3.2095_16.peg or 656414.3.3407_15.peg

10. asparagine synthetase (ASNS2), EC 6.3.1.1
   L-aspartate + ATP + Ammonium -> AMP + L-asparagine + H+ + Diphosphate  (cytosol)
   Genes: 656414.3.4277.peg

11. L-aspartase (ASPT), EC 4.3.1.1
   L-aspartate -> Fumarate + Ammonium  (cytosol)
   Genes: ECHG_RS00715 or WP_000069437.1

12. Aspartate Transaminase (ASPTA), EC 2.6.1.1
   2-Oxoglutarate + L-aspartate <-> L-glutamate + Oxaloacetate  (cytosol)
   Genes: 656414.3.1145.peg